One subsystem of test_dfba_model (Halo-GEM), a genome-scale metabolic model of an organism that the file does not name: 4 reactions and 2 genes.

- NADH + O2 + 4-nitrophenol + H+ + 0.000381858 prot_TD01GL003558 → H2O + NAD+ + Nitrite + 1,4-benzoquinone in the cytosol. 4-nitrophenol 4-monooxygenase (No1) (EC 1.14.13.167), encoded by TD01GL003558.
- NADPH + 1,4-benzoquinone + H+ + 1.9181e-05 prot_TD01GL001833 → hydroquinone + NADP+ in the cytosol. 4-benzoquinone reductase (No1) (EC 1.6.5.6), encoded by TD01GL001833.
- hydroquinone + NADP+ + 2.5013e-05 prot_TD01GL001833 → NADPH + 1,4-benzoquinone + H+ in the cytosol. 4-benzoquinone reductase (reversible) (No1) (EC 1.6.5.6), encoded by TD01GL001833.
- NADPH + O2 + 4-nitrophenol + H+ + 4.30787e-05 prot_TD01GL003558 → H2O + NADP+ + Nitrite + 1,4-benzoquinone in the cytosol. 4-nitrophenol 4-monooxygenase (No1) (EC 1.14.13.167), encoded by TD01GL003558.

Subsystem: 4-nitrophenol degradation I